iCW773_cbb (kaistsystemsbiology/MEResource): Alternate Carbon Metabolism
Organism: an organism or community that the file does not name
53 reactions and 63 genes.
The model file names no subsystems; reactions are grouped by the subsystem or pathway that their identifiers have in BiGG, VMH, KEGG or MetaCyc, so a group may be only a fragment of its pathway.

1. alcohol dehydrogenase (glycerol) (ALCD19), EC 1.1.1.21, 1.1.1.72
   D-Glyceraldehyde + H+ + Nicotinamide adenine dinucleotide - reduced <=> Glycerol + Nicotinamide adenine dinucleotide  (cytoplasm)
   Genes: cg0400 [g14] or cg1423 [g15] or cg2714 [g16]

2. glycerol kinase (GLYK), EC 2.7.1.30
   ATP + Glycerol => ADP + Glycerol 3-phosphate + H+  (cytoplasm)
   Genes: cg3198 [g189]

3. glycerol-3-phosphatase (G3PT), EC 3.1.3.2, 3.1.3.21
   Glycerol 3-phosphate + H2O => Glycerol + Phosphate  (cytoplasm)
   Genes: cg1700 [g220]

4. glycerol-3-phosphate dehydrogenase (NADP) (G3PD2), EC 1.1.1.94
   Glycerol 3-phosphate + Nicotinamide adenine dinucleotide phosphate <=> Dihydroxyacetone phosphate + H+ + Nicotinamide adenine dinucleotide phosphate - reduced  (cytoplasm)
   Genes: cg1492 [g221]

5. (S,S)-2,3-butanediol dehydrogenase (GLYCDx), EC 1.1.1.6
   Dihydroxyacetone + H+ + Nicotinamide adenine dinucleotide - reduced => Glycerol + Nicotinamide adenine dinucleotide  (cytoplasm)
   Genes: cg2958 [g76]

6. deoxyribose-phosphate aldolase (DRPA), EC 4.1.2.4
   2-Deoxy-D-ribose 5-phosphate => Acetaldehyde + Glyceraldehyde 3-phosphate  (cytoplasm)
   Genes: cg0458 [g129]

7. aldehyde dehydrogenase (acetaldehyde, NAD) (ALDD2x), EC 1.2.1.3, 1.2.1.5
   Acetaldehyde + H2O + Nicotinamide adenine dinucleotide => Acetate + 2 H+ + Nicotinamide adenine dinucleotide - reduced  (cytoplasm)
   Genes: cg2953 [g560]

8. UDPglucose 4-epimerase (UDPG4E), EC 5.1.3.2
   UDPglucose <=> UDPgalactose  (cytoplasm)
   Genes: cg2104 [g162]

9. UDPgalactose pyrophosphohydrolase (UDPGALPpp), EC 3.6.1.45
   H2O + UDPgalactose => alpha-D-Galactose 1-phosphate + 2 H+ + UMP  (cytoplasm)

10. hydroxypyruvate isomerase (HPYRI), EC 5.3.1.22
   Hydroxypyruvate <=> 2-Hydroxy-3-oxopropanoate  (cytoplasm)
   Genes: cg2312 [g174] and cg2716 [g175]

11. gluconokinase (GNK), EC 2.7.1.12
   ATP + D-Gluconate => 6-Phospho-D-gluconate + ADP + H+  (cytoplasm)
   Genes: cg2732 [g217] or cg3336 [g218]

12. maltose O-acetyltransferase (MALTATr), EC 2.3.1.79
   Acetyl-CoA + Maltose <=> Acetyl-maltose + Coenzyme A  (cytoplasm)
   Genes: cg0180 [g296]

13. Amylomaltase (maltotriose) (AMALT1), EC 2.4.1.25
   Maltose + Maltotriose => D-Glucose + Maltotetraose  (cytoplasm)
   Genes: cg2523 [g297]

14. D-glucose O-acetyltransferase (GLCATr), EC 2.3.1.79
   Acetyl-CoA + D-Glucose <=> acglc-D + Coenzyme A  (cytoplasm)
   Genes: cg0180 [g296]

15. Amylomaltase (maltotetraose) (AMALT2), EC 2.4.1.25
   Maltose + Maltotetraose => D-Glucose + Maltopentaose  (cytoplasm)
   Genes: cg2523 [g297]

16. Amylomaltase (maltopentaose) (AMALT3), EC 2.4.1.25
   Maltose + Maltopentaose => D-Glucose + Maltohexaose  (cytoplasm)
   Genes: cg2523 [g297]

17. Amylomaltase (maltohexaose) (AMALT4), EC 2.4.1.25
   Maltose + Maltohexaose => D-Glucose + Maltoheptaose  (cytoplasm)
   Genes: cg2523 [g297]

18. Methylmalonyl-CoA mutase (MMM2), EC 5.4.99.2
   Succinyl-CoA => (R)-Methylmalonyl-CoA  (cytoplasm)
   Genes: cg1725 [g299] and cg1726 [g300]

19. N-Acetylneuraminate lyase (ACNML), EC 4.1.3.3
   N-Acetylneuraminate => N-Acetyl-D-mannosamine + Pyruvate  (cytoplasm)
   Genes: cg2931 [g362]

20. methylisocitrate lyase (MCITL2), EC 4.1.3.30
   methylisocitrate <=> Pyruvate + Succinate  (cytoplasm)
   Genes: cg0760 [g417] and cg0797 [g418]

21. N-acetylmannosamine 6-phosphate epimerase (AMANAPEr), EC 5.1.3.9
   N-Acetyl-D-mannosamine 6-phosphate <=> N-Acetyl-D-glucosamine 6-phosphate  (cytoplasm)
   Genes: cg2933 [g363]

22. N-acetylglucosamine-6-phosphate deacetylase (AGDC), EC 3.5.1.25
   N-Acetyl-D-glucosamine 6-phosphate + H2O => Acetate + D-Glucosamine 6-phosphate  (cytoplasm)
   Genes: cg2929 [g360]

23. glucosamine-6-phosphate deaminase (G6PDA), EC 3.5.99.6
   D-Glucosamine 6-phosphate + H2O => D-Fructose 6-phosphate + Ammonium  (cytoplasm)
   Genes: cg2928 [g361]

24. mannose-6-phosphate isomerase (MAN6PI), EC 5.3.1.8
   D-Mannose 6-phosphate <=> D-Fructose 6-phosphate  (cytoplasm)
   Genes: cg0856 [g298]

25. mannitol-1-phosphate 5-dehydrogenase (M1PD), EC 1.1.1.17
   D-Fructose 6-phosphate + H+ + Nicotinamide adenine dinucleotide - reduced => D-Mannitol 1-phosphate + Nicotinamide adenine dinucleotide  (cytoplasm)
   Genes: cg0143 [g344]

26. D-fructose 6-phosphate phosphatase (F6PP)
   D-Fructose 6-phosphate + H2O => D-Fructose + Phosphate  (cytoplasm)
   Genes: cg0045 [g573] or cg0046 [g574] or cg2120 [g575]

27. hexokinase (D-fructose:ATP) (HEX7), EC 2.7.1.1, 2.7.1.4
   ATP + D-Fructose => ADP + D-Fructose 6-phosphate + H+  (cytoplasm)

28. xylose isomerase (XYLI2), EC 5.3.1.5
   D-Fructose => D-Glucose  (cytoplasm)
   Genes: cg0212 [g584]

29. Phosphofructokinase (PFK_2), EC 2.7.1.11, 2.7.1.144, 2.7.1.56
   ATP + D-Tagatose 6-phosphate => ADP + H+ + D-Tagatose 1,6-biphosphate  (cytoplasm)
   Genes: cg1409 [g390]

30. fructose-1-phosphate kinase (FRUK), EC 2.7.1.56
   ATP + D-Fructose 1-phosphate => ADP + D-Fructose 1,6-bisphosphate + H+  (cytoplasm)
   Genes: cg2119 [g391]

31. phosphomannomutase (PMANM), EC 5.4.2.8
   D-Mannose 1-phosphate <=> D-Mannose 6-phosphate  (cytoplasm)
   Genes: cg0788 [g403] or cg0854 [g404]

32. 2-methylcitrate dehydratase (MCITD), EC 4.2.1.79
   2-Methylcitrate <=> cis-2-Methylaconitate + H2O  (cytoplasm)
   Genes: cg0759 [g422] or cg0796 [g423] or cg2796 [g424]

33. beta-fructofuranosidase (FFSD), EC 3.2.1.26
   H2O + Sucrose 6-phosphate => D-Fructose + D-Glucose 6-phosphate  (cytoplasm)
   Genes: cg2927 [g479] or cg1267 [g480]

34. alpha,alpha-trehalose-phosphate synthase (UDP-forming) (TRE6PS), EC 2.4.1.15
   D-Glucose 6-phosphate + UDPglucose => H+ + alpha,alpha'-Trehalose 6-phosphate + UDP  (cytoplasm)
   Genes: cg2907 [g376]

35. trehalose-phosphatase (TRE6PP), EC 3.1.3.12
   H2O + alpha,alpha'-Trehalose 6-phosphate => Phosphate + Trehalose  (cytoplasm)
   Genes: cg2909 [g377]

36. phosphoglucomutase (PGMT), EC 5.4.2.2, 5.4.2.5, 5.4.2.8
   D-Glucose 1-phosphate <=> D-Glucose 6-phosphate  (cytoplasm)
   Genes: cg2800 [g394]

37. glucuronate isomerase (D-glucuronate) (GUI1), EC 5.3.1.12
   D-Glucuronate <=> D-Fructuronate  (cytoplasm)
   Genes: cg2731 [g553]

38. adenosine hydrolase (ADNUC), EC 3.2.2.1, 3.2.2.7, 3.2.2.8
   Adenosine + H2O => Adenine + D-Ribose  (cytoplasm)
   Genes: cg0134 [g564] or cg0870 [g565] or cg1048 [g566]

39. ribokinase (RBK), EC 2.7.1.15
   ATP + D-Ribose => ADP + H+ + alpha-D-Ribose 5-phosphate  (cytoplasm)
   Genes: cg1546 [g460] and cg2554 [g461]

40. L-arabinose isomerase (ARAI), EC 5.3.1.4, 5.3.1.5
   L-Arabinose <=> rbl-L  (cytoplasm)
   Genes: cg1160 [g568] or cg3334 [g569]

41. 2,3-dehydroadipyl-CoA hydratase (DHACOAH), EC 4.2.1.17
   2,3-dehydroadipyl-CoA + H2O <=> (3S)-3-Hydroxyadipyl-CoA  (cytoplasm)
   Genes: cg1049 [g570]

42. Dihydroxyacetone phosphotransferase (DHAPT), EC 2.7.1.121
   Dihydroxyacetone + Phosphoenolpyruvate => Dihydroxyacetone phosphate + Pyruvate  (cytoplasm)
   Genes: cg1724 [g571]

43. dihydropteridine reductase (NADH) (DHPTDNRN), EC 1.5.1.34
   6,7-Dihydropteridine + 3 H+ + Nicotinamide adenine dinucleotide - reduced => Nicotinamide adenine dinucleotide + 5,6,7,8-tetrahydropteridine  (cytoplasm)
   Genes: cg3141 [g572] Closed in the default model.

44. glucarate dehydratase (GLCRD), EC 4.2.1.40
   D-Glucarate => 5-Dehydro-4-deoxy-D-glucarate + H2O  (cytoplasm)
   Genes: cg0502 [g576]

45. Acetyl-CoA:hexanoate-CoA transferase (HXCT), EC 2.8.3.8
   Acetyl-CoA + Hexanoate (n-C6:0) => Acetate + Hexanoyl-CoA (n-C6:0CoA)  (cytoplasm)
   Genes: cg2840 [g577] and cg2592 [g578]

46. Lyxose isomerase (LYXI), EC 5.3.1.-
   L-Lyxose => L-Xylulose  (cytoplasm)
   Genes: cg2704 [g579]

47. Phosphoglycolate phosphatase (PGLYCP), EC 3.1.3.18
   2-Phosphoglycolate + H2O => Glycolate + Phosphate  (cytoplasm)
   Genes: cg2458 [g580] or cg1653 [g581]

48. UDP-N-acetyl-D-glucosamine pyrophosphohydrolase (UACGAMPpp), EC 3.6.1.45
   H2O + UDP-N-acetyl-D-glucosamine => N-Acetyl-D-glucosamine 1-phosphate + 2 H+ + UMP  (cytoplasm)

49. UDPglucose pyrophosphohydrolase (UDPGPpp), EC 3.6.1.45, 3.6.1.8, 3.6.1.9
   H2O + UDPglucose => D-Glucose 1-phosphate + 2 H+ + UMP  (cytoplasm)
   Genes: cg0334 [g582] or cg3232 [g583]

50. UDP-D-glucuronate pyrophosphohydrolase (UGLCURPpp)
   H2O + UDP-D-glucuronate => D-Glucuronate 1-phosphate + 2 H+ + UMP  (cytoplasm)

51. xylose isomerase (XYLI1), EC 5.3.1.5
   D-Xylose <=> D-Xylulose  (cytoplasm)
   Genes: cg0212 [g584]

52. xylulokinase (XYLK), EC 2.7.1.17
   ATP + D-Xylulose => ADP + H+ + D-Xylulose 5-phosphate  (cytoplasm)
   Genes: cg0147 [g559]

53. galactokinase (GALKr), EC 2.7.1.6
   ATP + D-Galactose => ADP + alpha-D-Galactose 1-phosphate + H+  (cytoplasm)
   Genes: cg2452 [g585]